iYL1228 strain model KP9724: Nucleotide Salvage Pathway
Organism: Klebsiella pneumoniae strain KP9724
120 reactions and 59 genes.

1. 2',3'-cyclic-nucleotide phosphodiesterase (UMP) (periplasm), EC 3.1.4.16
   2',3'-Cyclic UMP + H2O → 3 UMP C9H11N2O9P + H+  (periplasm)
   Genes: cpdB

2. 3'-nucleotidase (UMP) (periplasm), EC 3.1.3.6
   3 UMP C9H11N2O9P + H2O → Phosphate + Uridine  (periplasm)
   Genes: cpdB

3. 2',3'-cyclic-nucleotide phosphodiesterase (CMP) (periplasm), EC 3.1.4.16
   2',3'-Cyclic CMP + H2O → 3 CMP C9H12N3O8P + H+  (periplasm)
   Genes: cpdB

4. 3'-nucleotidase (CMP) (periplasm), EC 3.1.3.6
   3 CMP C9H12N3O8P + H2O → Cytidine + Phosphate  (periplasm)
   Genes: cpdB

5. 2',3'-cyclic-nucleotide phosphodiesterase (AMP) (periplasm), EC 3.1.4.16
   2',3'-Cyclic AMP + H2O → 3 AMP C10H12N5O7P + H+  (periplasm)
   Genes: cpdB

6. 3'-nucleotidase (AMP) (periplasm), EC 3.1.3.6
   3 AMP C10H12N5O7P + H2O → Adenosine + Phosphate  (periplasm)
   Genes: cpdB

7. 2',3'-cyclic-nucleotide phosphodiesterase (GMP) (periplasm), EC 3.1.4.16
   2',3'-Cyclic GMP + H2O → Guanosine 3 phosphate C10H12N5O8P + H+  (periplasm)
   Genes: cpdB

8. 3'-nucleotidase (GMP) (periplasm), EC 3.1.3.6
   Guanosine 3 phosphate C10H12N5O8P + H2O → Guanosine + Phosphate  (periplasm)
   Genes: cpdB

9. Adenylate kinase, EC 2.7.4.3
   AMP C10H12N5O7P + ATP C10H12N5O13P3 ⇌ 2 ADP C10H12N5O10P2  (cytosol)
   Genes: adk

10. Adentylate kinase (GTP), EC 2.7.4.10, 2.7.4.4
   AMP C10H12N5O7P + GTP C10H12N5O14P3 ⇌ ADP C10H12N5O10P2 + GDP C10H12N5O11P2  (cytosol)
   Genes: adk

11. Adentylate kinase (ITP)
   AMP C10H12N5O7P + ITP C10H11N4O14P3 ⇌ ADP C10H12N5O10P2 + IDP C10H11N4O11P2  (cytosol)
   Genes: adk

12. Adenylate cyclase, EC 4.6.1.1
   ATP C10H12N5O13P3 → CAMP C10H11N5O6P + Diphosphate  (cytosol)
   Genes: cyaA

13. ADPribose diphosphatase, EC 3.6.1.13
   ADPribose C15H21N5O14P2 + H2O → AMP C10H12N5O7P + 2 H+ + Alpha-D-Ribose 5-phosphate  (cytosol)
   Genes: yrfE

14. AMP nucleosidase, EC 3.2.2.4
   AMP C10H12N5O7P + H2O → Adenine + Alpha-D-Ribose 5-phosphate  (cytosol)
   Genes: amn

15. Adenine phosphoribosyltransferase, EC 2.4.2.7, 2.4.2.8
   Adenine + 5-Phospho-alpha-D-ribose 1-diphosphate → AMP C10H12N5O7P + Diphosphate  (cytosol)
   Genes: apt

16. Purine-nucleoside phosphorylase (Adenosine), EC 2.4.2.1
   Adenosine + Phosphate ⇌ Adenine + Alpha-D-Ribose 1-phosphate  (cytosol)
   Genes: deoD

17. Purine-nucleoside phosphorylase (Deoxyadenosine), EC 2.4.2.1
   Deoxyadenosine + Phosphate ⇌ 2-Deoxy-D-ribose 1-phosphate + Adenine  (cytosol)
   Genes: deoD

18. Deoxyuridine phosphorylase, EC 2.4.2.1, 2.4.2.2, 2.4.2.3
   Deoxyuridine + Phosphate ⇌ 2-Deoxy-D-ribose 1-phosphate + Uracil  (cytosol)
   Genes: deoD or deoA

19. Purine-nucleoside phosphorylase (Deoxyguanosine), EC 2.4.2.1, 2.4.2.4
   Deoxyguanosine + Phosphate ⇌ 2-Deoxy-D-ribose 1-phosphate + Guanine  (cytosol)
   Genes: deoD

20. Purine-nucleoside phosphorylase (Deoxyinosine), EC 2.4.2.1, 2.4.2.4
   Deoxyinosine + Phosphate ⇌ 2-Deoxy-D-ribose 1-phosphate + Hypoxanthine  (cytosol)
   Genes: deoD

21. Thymidine phosphorylase, EC 2.4.2.2, 2.4.2.4
   Phosphate + Thymidine C10H14N2O5 ⇌ 2-Deoxy-D-ribose 1-phosphate + Thymine C5H6N2O2  (cytosol)
   Genes: deoA

22. Hypoxanthine phosphoribosyltransferase (Hypoxanthine), EC 2.4.2.8
   Hypoxanthine + 5-Phospho-alpha-D-ribose 1-diphosphate → IMP C10H11N4O8P + Diphosphate  (cytosol)
   Genes: gpt or hpt

23. 5'-nucleotidase (IMP), EC 3.1.3.5, 3.1.3.99
   H2O + IMP C10H11N4O8P → Inosine + Phosphate  (cytosol)
   Genes: surE

24. Inosine hydrolase, EC 3.2.2.1, 3.2.2.2, 3.2.2.8
   H2O + Inosine → Hypoxanthine + D-Ribose  (cytosol)
   Genes: rihC

25. Purine-nucleoside phosphorylase (Inosine), EC 2.4.2.1, 2.4.2.15
   Inosine + Phosphate ⇌ Hypoxanthine + Alpha-D-Ribose 1-phosphate  (cytosol)
   Genes: deoD

26. Purine-nucleoside phosphorylase (Guanosine), EC 2.4.2.1, 2.4.2.15
   Guanosine + Phosphate ⇌ Guanine + Alpha-D-Ribose 1-phosphate  (cytosol)
   Genes: deoD

27. Guanine deaminase, EC 3.5.4.3
   Guanine + H2O + H+ → Ammonium + Xanthine  (cytosol)
   Genes: KPN_01791

28. Xanthine phosphoribosyltransferase, EC 2.4.2.22, 2.4.2.8
   5-Phospho-alpha-D-ribose 1-diphosphate + Xanthine → Diphosphate + Xanthosine 5'-phosphate  (cytosol)
   Genes: gpt

29. 5'-nucleotidase (XMP), EC 3.1.3.5
   H2O + Xanthosine 5'-phosphate → Phosphate + Xanthosine  (cytosol)
   Genes: surE

30. Xanthosine hydrolase, EC 3.2.2.1
   H2O + Xanthosine → D-Ribose + Xanthine  (cytosol)
   Genes: rihC

31. Guanine phosphoribosyltransferase, EC 2.4.2.22, 2.4.2.7, 2.4.2.8
   Guanine + 5-Phospho-alpha-D-ribose 1-diphosphate → GMP C10H12N5O8P + Diphosphate  (cytosol)
   Genes: hpt or gpt

32. Guanylate kinase (GMP:ATP), EC 2.7.4.8
   ATP C10H12N5O13P3 + GMP C10H12N5O8P ⇌ ADP C10H12N5O10P2 + GDP C10H12N5O11P2  (cytosol)
   Genes: gmk

33. 5'-nucleotidase (GMP), EC 3.1.3.5
   GMP C10H12N5O8P + H2O → Guanosine + Phosphate  (cytosol)
   Genes: surE

34. Guanosine kinase, EC 2.7.1.73
   ATP C10H12N5O13P3 + Guanosine → ADP C10H12N5O10P2 + GMP C10H12N5O8P + H+  (cytosol)
   Genes: gsk

35. Pyrimidine-nucleoside phosphorylase (uracil), EC 2.4.2.2, 2.4.2.3
   Phosphate + Uridine ⇌ Alpha-D-Ribose 1-phosphate + Uracil  (cytosol)
   Genes: udp

36. Uracil phosphoribosyltransferase, EC 2.4.2.9
   5-Phospho-alpha-D-ribose 1-diphosphate + Uracil → Diphosphate + UMP C9H11N2O9P  (cytosol)
   Genes: upp

37. 5'-nucleotidase (UMP), EC 3.1.3.5
   H2O + UMP C9H11N2O9P → Phosphate + Uridine  (cytosol)
   Genes: yjjG or surE

38. Uridine kinase (GTP:Uridine), EC 2.7.1.48
   GTP C10H12N5O14P3 + Uridine → GDP C10H12N5O11P2 + H+ + UMP C9H11N2O9P  (cytosol)
   Genes: udk

39. UMP kinase, EC 2.7.4.14, 2.7.4.22, 2.7.4.4
   ATP C10H12N5O13P3 + UMP C9H11N2O9P ⇌ ADP C10H12N5O10P2 + UDP C9H11N2O12P2  (cytosol)
   Genes: cmk or pyrH

40. Nucleoside-diphosphate kinase (ATP:UDP), EC 2.7.4.6
   ATP C10H12N5O13P3 + UDP C9H11N2O12P2 ⇌ ADP C10H12N5O10P2 + UTP C9H11N2O15P3  (cytosol)
   Genes: adk or ndk

41. Nucleoside triphosphate pyrophosphorylase (utp), EC 3.6.1.8, 3.6.1.9
   H2O + UTP C9H11N2O15P3 → H+ + Diphosphate + UMP C9H11N2O9P  (cytosol)
   Genes: mazG

42. Ribonucleoside-triphosphate reductase (UTP) (flavodoxin)
   Flavodoxin (reduced) - obsolete + UTP C9H11N2O15P3 → DUTP C9H11N2O14P3 + Flavodoxin (oxidized) - obsolete + H2O  (cytosol)
   Genes: (fldA and nrdD and fpr and nrdG) or (nrdD and fldB) or (nrdD and fldA) or (fldB and nrdD and fpr and nrdG)

43. DUTP diphosphatase, EC 3.6.1.-, 3.6.1.23, 3.6.1.9
   DUTP C9H11N2O14P3 + H2O → DUMP C9H11N2O8P + H+ + Diphosphate  (cytosol)
   Genes: yfaO or dut

44. 5'-nucleotidase (dUMP), EC 3.1.3.5, 3.1.3.89
   DUMP C9H11N2O8P + H2O → Deoxyuridine + Phosphate  (cytosol)
   Genes: yfbR or surE or yjjG

45. Deoxyuridine kinase (ATP:Deoxyuridine), EC 2.7.1.145, 2.7.1.21
   ATP C10H12N5O13P3 + Deoxyuridine → ADP C10H12N5O10P2 + DUMP C9H11N2O8P + H+  (cytosol)
   Genes: tdk

46. Thymidylate synthase, EC 2.1.1.45
   DUMP C9H11N2O8P + 5,10-Methylenetetrahydrofolate → 7,8-Dihydrofolate + DTMP C10H13N2O8P  (cytosol)
   Genes: thyA

47. DTMP kinase, EC 2.7.4.12, 2.7.4.13, 2.7.4.9
   ATP C10H12N5O13P3 + DTMP C10H13N2O8P ⇌ ADP C10H12N5O10P2 + DTDP C10H13N2O11P2  (cytosol)
   Genes: tmk

48. Nucleoside-diphosphate kinase (ATP:dTDP), EC 2.7.4.6
   ATP C10H12N5O13P3 + DTDP C10H13N2O11P2 ⇌ ADP C10H12N5O10P2 + DTTP C10H13N2O14P3  (cytosol)
   Genes: adk or ndk

49. Nucleoside triphosphate pyrophosphorylase (dttp), EC 3.6.1.19, 3.6.1.9
   DTTP C10H13N2O14P3 + H2O → DTMP C10H13N2O8P + H+ + Diphosphate  (cytosol)
   Genes: yfaO or mazG

50. 5'-nucleotidase (dTMP), EC 3.1.3.35, 3.1.3.5, 3.1.3.89
   DTMP C10H13N2O8P + H2O → Phosphate + Thymidine C10H14N2O5  (cytosol)
   Genes: surE or yfbR or yjjG

51. Thymidine kinase (ATP:thymidine), EC 2.7.1.145, 2.7.1.21
   ATP C10H12N5O13P3 + Thymidine C10H14N2O5 → ADP C10H12N5O10P2 + DTMP C10H13N2O8P + H+  (cytosol)
   Genes: tdk

52. Uridylate kinase (dUMP), EC 2.7.4.13, 2.7.4.4, 2.7.4.9
   ATP C10H12N5O13P3 + DUMP C9H11N2O8P ⇌ ADP C10H12N5O10P2 + DUDP C9H11N2O11P2  (cytosol)
   Genes: pyrH

53. Nucleoside-diphosphate kinase (ATP:dUDP), EC 2.7.4.6
   ATP C10H12N5O13P3 + DUDP C9H11N2O11P2 ⇌ ADP C10H12N5O10P2 + DUTP C9H11N2O14P3  (cytosol)
   Genes: adk or ndk

54. Ribonucleoside-diphosphate reductase (UDP), EC 1.17.4.1
   Reduced thioredoxin + UDP C9H11N2O12P2 → DUDP C9H11N2O11P2 + H2O + Oxidized thioredoxin  (cytosol)
   Genes: (nrdA and trxA and nrdB) or (nrdA and nrdB and trxC)

55. Ribonucleoside-diphosphate reductase (UDP) (glutaredoxin)
   Glutaredoxin (reduced) + UDP C9H11N2O12P2 → DUDP C9H11N2O11P2 + Glutaredoxin (oxidized) + H2O  (cytosol)
   Genes: (nrdF and nrdE and grxC) or (nrdE and nrdF and grxA) or (nrdE and nrdF and ydhD)

56. Insosine kinase, EC 2.7.1.73
   ATP C10H12N5O13P3 + Inosine → ADP C10H12N5O10P2 + H+ + IMP C10H11N4O8P  (cytosol)
   Genes: gsk

57. Ap4A hydrolase, EC 3.6.1.41
   P1,P4-Bis(5'-adenosyl) tetraphosphate + H2O → 2 ADP C10H12N5O10P2 + 2 H+  (cytosol)
   Genes: apaH

58. Ap5A hydrolase, EC 3.6.1.61
   P1,P5-Bis(5'-adenosyl) pentaphosphate + H2O → ADP C10H12N5O10P2 + ATP C10H12N5O13P3 + 2 H+  (cytosol)
   Genes: apaH

59. Cytosine deaminase, EC 3.5.4.1
   Cytosine + H2O + H+ → Ammonium + Uracil  (cytosol)
   Genes: codA or KPN_00632

60. Gp4G hydrolase
   P1,P4-Bis(5'-guanosyl) tetraphosphate + H2O → 2 GDP C10H12N5O11P2 + 2 H+  (cytosol)
   Genes: apaH

61. Nucleoside-diphosphate kinase (ATP:GDP), EC 2.7.4.6
   ATP C10H12N5O13P3 + GDP C10H12N5O11P2 ⇌ ADP C10H12N5O10P2 + GTP C10H12N5O14P3  (cytosol)
   Genes: ndk or adk

62. Nicotinate-nucleotide adenylyltransferase, EC 2.7.7.1, 2.7.7.18
   ATP C10H12N5O13P3 + H+ + Nicotinate D-ribonucleotide ⇌ Deamino-NAD+ + Diphosphate  (cytosol)
   Genes: nadD

63. 5'-nucleotidase (XMP), EC 3.1.3.5
   H2O + Xanthosine 5'-phosphate → Phosphate + Xanthosine  (periplasm)
   Genes: aphA or ushA

64. 5'-nucleotidase (IMP), EC 3.1.3.5, 3.1.3.99
   H2O + IMP C10H11N4O8P → Inosine + Phosphate  (periplasm)
   Genes: aphA or ushA

65. 5'-nucleotidase (dIMP) (periplasm)
   DIMP C10H12N4O7P + H2O → Deoxyinosine + Phosphate  (periplasm)
   Genes: aphA or ushA

66. 5'-nucleotidase (dUMP), EC 3.1.3.5, 3.1.3.89
   DUMP C9H11N2O8P + H2O → Deoxyuridine + Phosphate  (periplasm)
   Genes: aphA or ushA

67. 5'-nucleotidase (UMP), EC 3.1.3.5
   H2O + UMP C9H11N2O9P → Phosphate + Uridine  (periplasm)
   Genes: aphA or ushA

68. 5'-nucleotidase (dCMP), EC 3.1.3.5, 3.1.3.89
   DCMP C9H12N3O7P + H2O → Deoxycytidine + Phosphate  (periplasm)
   Genes: ushA or aphA

69. 5'-nucleotidase (CMP), EC 3.1.3.5, 3.1.3.91
   CMP C9H12N3O8P + H2O → Cytidine + Phosphate  (periplasm)
   Genes: ushA or aphA

70. 5'-nucleotidase (dTMP), EC 3.1.3.35, 3.1.3.5, 3.1.3.89
   DTMP C10H13N2O8P + H2O → Phosphate + Thymidine C10H14N2O5  (periplasm)
   Genes: ushA or aphA

71. 5'-nucleotidase (dAMP), EC 3.1.3.5, 3.1.3.89
   DAMP C10H12N5O6P + H2O → Deoxyadenosine + Phosphate  (periplasm)
   Genes: ushA or aphA

72. 5'-nucleotidase (AMP), EC 3.1.3.5
   AMP C10H12N5O7P + H2O → Adenosine + Phosphate  (cytosol)
   Genes: surE

73. Adenosine deaminase, EC 3.5.4.4
   Adenosine + H2O + H+ → Inosine + Ammonium  (cytosol)
   Genes: add

74. Adenosine kinase, EC 2.7.1.20, 2.7.1.74
   Adenosine + ATP C10H12N5O13P3 → ADP C10H12N5O10P2 + AMP C10H12N5O7P + H+  (cytosol)
   Genes: adk

75. 5'-nucleotidase (AMP), EC 3.1.3.5
   AMP C10H12N5O7P + H2O → Adenosine + Phosphate  (periplasm)
   Genes: ushA or aphA

76. 5'-nucleotidase (dGMP), EC 3.1.3.5, 3.1.3.89
   DGMP C10H12N5O7P + H2O → Deoxyguanosine + Phosphate  (periplasm)
   Genes: aphA or ushA

77. 5'-nucleotidase (GMP), EC 3.1.3.5
   GMP C10H12N5O8P + H2O → Guanosine + Phosphate  (periplasm)
   Genes: ushA or aphA

78. Nucleoside-triphosphatase (ITP), EC 3.6.1, 3.6.1.5
   H2O + ITP C10H11N4O14P3 → H+ + IDP C10H11N4O11P2 + Phosphate  (cytosol)
   Genes: yjjX or yjeQ

79. Nucleoside-triphosphatase (dITP)
   DITP(4-) + H2O → DIDP; 2'-deoxyinosine-5'-diphosphate(3-) + H+ + Phosphate  (cytosol)
   Genes: yjjX

80. Nucleoside-triphosphatase (XTP), EC 3.6.1
   H2O + XTP → H+ + Phosphate + XDP  (cytosol)
   Genes: yjjX

81. Nucleoside-triphosphatase (GTP), EC 3.6.1.15, 3.6.1.5, 3.6.5.1
   GTP C10H12N5O14P3 + H2O → GDP C10H12N5O11P2 + H+ + Phosphate  (cytosol)
   Genes: yjeQ

82. Nucleoside triphosphate pyrophosphorylase (ditp), EC 3.6.1.-, 3.6.1.66
   DITP(4-) + H2O → DIMP C10H12N4O7P + H+ + Diphosphate  (cytosol)
   Genes: yggV

83. 5'-nucleotidase (dIMP)
   DIMP C10H12N4O7P + H2O → Deoxyinosine + Phosphate  (cytosol)
   Genes: yfbR or surE

84. Nucleoside triphosphate pyrophosphorylase (xtp), EC 3.6.1.-, 3.6.1.66
   H2O + XTP → H+ + Diphosphate + Xanthosine 5'-phosphate  (cytosol)
   Genes: yggV

85. Nucleoside triphosphate pyrophosphorylase (gtp), EC 3.6.1.-, 3.6.1.8, 3.6.1.9
   GTP C10H12N5O14P3 + H2O → GMP C10H12N5O8P + H+ + Diphosphate  (cytosol)
   Genes: mazG or mutT

86. Nucleoside triphosphate pyrophosphorylase (atp), EC 3.6.1.8, 3.6.1.9
   ATP C10H12N5O13P3 + H2O → AMP C10H12N5O7P + H+ + Diphosphate  (cytosol)
   Genes: mazG

87. Nucleoside triphosphate pyrophosphorylase (itp), EC 3.6.1.-, 3.6.1.8, 3.6.1.9
   H2O + ITP C10H11N4O14P3 → H+ + IMP C10H11N4O8P + Diphosphate  (cytosol)
   Genes: yggV

88. Nucleoside triphosphate tripolyhydrolase
   GTP C10H12N5O14P3 + H2O → Guanosine + Inorganic triphosphate  (cytosol)
   Genes: dgt

89. Ribonucleoside-diphosphate reductase (ADP), EC 1.17.4.1
   ADP C10H12N5O10P2 + Reduced thioredoxin → DADP C10H12N5O9P2 + H2O + Oxidized thioredoxin  (cytosol)
   Genes: (nrdA and trxA and nrdB) or (nrdA and nrdB and trxC)

90. Deoxyadenylate kinase, EC 2.7.4.11, 2.7.4.13, 2.7.4.3
   ATP C10H12N5O13P3 + DAMP C10H12N5O6P ⇌ ADP C10H12N5O10P2 + DADP C10H12N5O9P2  (cytosol)
   Genes: adk

91. Nucleoside-diphosphate kinase (ATP:dADP), EC 2.7.4.6
   ATP C10H12N5O13P3 + DADP C10H12N5O9P2 ⇌ ADP C10H12N5O10P2 + DATP C10H12N5O12P3  (cytosol)
   Genes: ndk or adk

92. Nucleoside triphosphate pyrophosphorylase (datp), EC 3.6.1.19, 3.6.1.9
   DATP C10H12N5O12P3 + H2O → DAMP C10H12N5O6P + H+ + Diphosphate  (cytosol)
   Genes: ntpA or mazG

93. 5'-nucleotidase (dAMP), EC 3.1.3.5, 3.1.3.89
   DAMP C10H12N5O6P + H2O → Deoxyadenosine + Phosphate  (cytosol)
   Genes: surE or yfbR

94. Deoxyadenosine deaminase, EC 3.5.4.4
   Deoxyadenosine + H2O + H+ → Deoxyinosine + Ammonium  (cytosol)
   Genes: add

95. Ribonucleoside-diphosphate reductase (ADP) (glutaredoxin)
   ADP C10H12N5O10P2 + Glutaredoxin (reduced) → DADP C10H12N5O9P2 + Glutaredoxin (oxidized) + H2O  (cytosol)
   Genes: (nrdF and nrdE and grxA) or (nrdE and nrdF and ydhD) or (nrdE and nrdF and grxC)

96. Ribonucleoside-diphosphate reductase (GDP), EC 1.17.4.1
   GDP C10H12N5O11P2 + Reduced thioredoxin → DGDP C10H12N5O10P2 + H2O + Oxidized thioredoxin  (cytosol)
   Genes: (nrdA and nrdB and trxC) or (nrdA and trxA and nrdB)

97. Deoxyguanylate kinase (dGMP:ATP), EC 2.7.4.12, 2.7.4.13, 2.7.4.8
   ATP C10H12N5O13P3 + DGMP C10H12N5O7P ⇌ ADP C10H12N5O10P2 + DGDP C10H12N5O10P2  (cytosol)
   Genes: gmk

98. Nucleoside-diphosphate kinase (ATP:dGDP), EC 2.7.4.6
   ATP C10H12N5O13P3 + DGDP C10H12N5O10P2 ⇌ ADP C10H12N5O10P2 + DGTP C10H12N5O13P3  (cytosol)
   Genes: adk or ndk

99. Nucleoside triphosphate pyrophosphorylase (dgtp), EC 3.6.1.-, 3.6.1.19, 3.6.1.9
   DGTP C10H12N5O13P3 + H2O → DGMP C10H12N5O7P + H+ + Diphosphate  (cytosol)
   Genes: mazG or mutT

100. 5'-nucleotidase (dGMP), EC 3.1.3.5, 3.1.3.89
   DGMP C10H12N5O7P + H2O → Deoxyguanosine + Phosphate  (cytosol)
   Genes: surE or yfbR

101. Nucleoside triphosphate tripolyhydrolase, EC 3.1.5.1
   DGTP C10H12N5O13P3 + H2O → Deoxyguanosine + Inorganic triphosphate  (cytosol)
   Genes: dgt

102. Ribonucleoside-diphosphate reductase (GDP) (glutaredoxin)
   GDP C10H12N5O11P2 + Glutaredoxin (reduced) → DGDP C10H12N5O10P2 + Glutaredoxin (oxidized) + H2O  (cytosol)
   Genes: (nrdE and nrdF and grxA) or (nrdF and nrdE and ydhD) or (nrdE and nrdF and grxC)

103. Ribonucleoside-triphosphate reductase (ATP) (flavodoxin)
   ATP C10H12N5O13P3 + Flavodoxin (reduced) - obsolete → DATP C10H12N5O12P3 + Flavodoxin (oxidized) - obsolete + H2O  (cytosol)
   Genes: (fldA and nrdD and fpr and nrdG) or (fldB and nrdD and fpr and nrdG) or (nrdD and fldB) or (nrdD and fldA)

104. Ribonucleoside-triphosphate reductase (GTP) (flavodoxin)
   Flavodoxin (reduced) - obsolete + GTP C10H12N5O14P3 → DGTP C10H12N5O13P3 + Flavodoxin (oxidized) - obsolete + H2O  (cytosol)
   Genes: (fldA and nrdD and fpr and nrdG) or (nrdD and fldB) or (nrdD and fldA) or (fldB and nrdD and fpr and nrdG)

105. Cytidine deaminase, EC 3.5.4.5
   Cytidine + H2O + H+ → Ammonium + Uridine  (cytosol)
   Genes: cdd

106. Cytidine kinase (GTP), EC 2.7.1.213, 2.7.1.48
   Cytidine + GTP C10H12N5O14P3 → CMP C9H12N3O8P + GDP C10H12N5O11P2 + H+  (cytosol)
   Genes: udk

107. Cytidylate kinase (CMP), EC 2.7.4.14, 2.7.4.25
   ATP C10H12N5O13P3 + CMP C9H12N3O8P ⇌ ADP C10H12N5O10P2 + CDP C9H12N3O11P2  (cytosol)
   Genes: cmk

108. Nucleoside-diphosphate kinase (ATP:CDP), EC 2.7.4.6
   ATP C10H12N5O13P3 + CDP C9H12N3O11P2 ⇌ ADP C10H12N5O10P2 + CTP C9H12N3O14P3  (cytosol)
   Genes: ndk or adk

109. Nucleoside-triphosphatase (CTP), EC 3.6.1.15, 3.6.1.5
   CTP C9H12N3O14P3 + H2O → CDP C9H12N3O11P2 + H+ + Phosphate  (cytosol)
   Genes: yjeQ

110. Ribonucleoside-diphosphate reductase (CDP), EC 1.17.4.1
   CDP C9H12N3O11P2 + Reduced thioredoxin → DCDP C9H12N3O10P2 + H2O + Oxidized thioredoxin  (cytosol)
   Genes: (nrdA and nrdB and trxC) or (nrdA and trxA and nrdB)

111. Cytidylate kinase (dCMP), EC 2.7.4.13, 2.7.4.14, 2.7.4.25
   ATP C10H12N5O13P3 + DCMP C9H12N3O7P ⇌ ADP C10H12N5O10P2 + DCDP C9H12N3O10P2  (cytosol)
   Genes: cmk

112. Nucleoside-diphosphate kinase (ATP:dCDP), EC 2.7.4.6
   ATP C10H12N5O13P3 + DCDP C9H12N3O10P2 ⇌ ADP C10H12N5O10P2 + DCTP C9H12N3O13P3  (cytosol)
   Genes: ndk or adk

113. DCTP deaminase, EC 3.5.4.13
   DCTP C9H12N3O13P3 + H2O + H+ → DUTP C9H11N2O14P3 + Ammonium  (cytosol)
   Genes: dcd

114. Nucleoside triphosphate pyrophosphorylase (dctp), EC 3.6.1.12, 3.6.1.65, 3.6.1.9
   DCTP C9H12N3O13P3 + H2O → DCMP C9H12N3O7P + H+ + Diphosphate  (cytosol)
   Genes: mazG or nudG or yfaO

115. 5'-nucleotidase (dCMP), EC 3.1.3.5, 3.1.3.89
   DCMP C9H12N3O7P + H2O → Deoxycytidine + Phosphate  (cytosol)
   Genes: surE or yfbR

116. Deoxycytidine deaminase, EC 3.5.4.5
   Deoxycytidine + H2O + H+ → Deoxyuridine + Ammonium  (cytosol)
   Genes: cdd

117. Ribonucleoside-diphosphate reductase (CDP) (glutaredoxin)
   CDP C9H12N3O11P2 + Glutaredoxin (reduced) → DCDP C9H12N3O10P2 + Glutaredoxin (oxidized) + H2O  (cytosol)
   Genes: (nrdE and nrdF and grxC) or (nrdE and nrdF and grxA) or (nrdE and ydhD and nrdF)

118. Nucleoside triphosphate pyrophosphorylase (ctp), EC 3.6.1.65, 3.6.1.8, 3.6.1.9
   CTP C9H12N3O14P3 + H2O → CMP C9H12N3O8P + H+ + Diphosphate  (cytosol)
   Genes: mazG or nudG

119. 5'-nucleotidase (CMP), EC 3.1.3.5, 3.1.3.91
   CMP C9H12N3O8P + H2O → Cytidine + Phosphate  (cytosol)
   Genes: surE

120. Ribonucleoside-triphosphate reductase (CTP) (flavodoxin)
   CTP C9H12N3O14P3 + Flavodoxin (reduced) - obsolete → DCTP C9H12N3O13P3 + Flavodoxin (oxidized) - obsolete + H2O  (cytosol)
   Genes: (nrdD and fldB) or (fldA and nrdD and fpr and nrdG) or (fldB and nrdD and fpr and nrdG) or (nrdD and fldA)

Genes: cpdB, add, adk, cyaA, yrfE, apt, amn, apaH, codA, KPN_00632, cdd, udk, cmk, dcd, gmk, tmk, tdk, deoD, deoA, yfaO, dut, gsk, KPN_01791, hpt, gpt, rihC, ndk, nadD, yfbR, surE, yjjG, aphA, ushA, yjjX, yjeQ, mazG, mutT, yggV, nudG, ntpA, dgt, udp, nrdA, trxA, nrdB, trxC, nrdF, nrdE, grxA, ydhD, grxC, fldA, nrdD, fpr, nrdG, fldB, thyA, pyrH, upp